One subsystem of 725.21 (emmamglass/PATHGENN), a genome-scale metabolic model of Haemophilus influenzae biotype aegyptius: 5 reactions and 7 genes.
The model file names no subsystems; reactions are grouped by the subsystem or pathway that their identifiers have in BiGG, VMH, KEGG or MetaCyc, so a group may be only a fragment of its pathway.
Gene identifiers with a prefix, such as thu:AC731_011185, appear to be sequence matches in KEGG and can belong to other species.

- UDP-N-acetylmuramoyl-L-alanyl-D-glutamyl-L-lysine + ATP + Ala-Ala ⇌ UDP-N-acetylmuramoyl-L-alanyl-D-glutamyl-L-lysyl-D-alanyl-D-alanine + ADP + Phosphate + H+ in the cytosol. Udp-N-Acetylmuramoyl-L-Alanyl-D-Glutamyl-L-Lysine:Alanyl-D-Alanine Ligase (Adp-Forming) (EC 6.3.2.10), encoded by thu:AC731_011185 or hif:HIBPF_11410 or halk:CUU95_12670 or hmo:HM1_1592.
- UDPMurAc(oyl-L-Ala-D-gamma-Glu-L-Lys-D-Ala-D-Ala) + Undecaprenylphosphate ⇌ MurAc(oyl-L-Ala-D-gamma-Glu-L-Lys-D-Ala-D-Ala)-diphospho- undecaprenol + UMP in the cytosol. Udpmurac(Oyl-L-Ala-D-Gamma-Glu-L-Lys-D-Ala-D-Ala):Undecaprenyl-Phosphate Phospho-N-Acetylmuramoyl-Pentapeptide-Transferase (EC 2.7.8.13), encoded by hif:HIBPF_11400.
- Undecaprenylphosphate + UDP-N-acetylmuramoyl-L-alanyl-D-glutamyl-6-carboxy-L-lysyl-D-alanyl- D-alanine ⇌ UMP + Undecaprenyl-diphospho-N-acetylmuramoyl-L-alanyl-D-glutamyl-meso-2-6-diaminopimeloyl-D-alanyl-D-alanine in the cytosol. Udp-N-Acetylmuramoyl-L-Alanyl-Gamma-D-Glutamyl-Meso-2,6-Diaminopimeloyl-D-Alanyl-D-Alanine:Undecaprenyl-Phosphate Phospho-N-Acetylmuramoyl-Pentapeptide-Transferase (EC 2.7.8.13), encoded by hif:HIBPF_11400.
- Undecaprenyl-diphospho-N-acetylmuramoyl-L-alanyl-D-glutamyl-meso-2-6-diaminopimeloyl-D-alanyl-D-alanine + UDP-N-acetylglucosamine ⇌ Undecaprenyl-diphospho-N-acetylmuramoyl--N-acetylglucosamine-L-ala-D-glu-meso-2-6-diaminopimeloyl-D-ala-D-ala + UDP in the cytosol. Udp-N-Acetyl-D-Glucosamine:Undecaprenyl-Diphospho-N-Acetylmuramoyl-L-Alanyl-Gamma-D-Glutamyl-Meso-2,6-Diaminopimeloyl-D-Alanyl-D-Alanine 4-Beta-N-Acetylglucosaminlytransferase (EC 2.4.1.227), encoded by hif:HIBPF_11370 or lxy:O159_16300.
- MurAc(oyl-L-Ala-D-gamma-Glu-L-Lys-D-Ala-D-Ala)-diphospho- undecaprenol + UDP-N-acetylglucosamine ⇌ Undecaprenyl-diphospho-N-acetylmuramoyl-(N-acetylglucosamine)-L-alanyl-gamma-D-glutamyl-L-lysyl-D-alanyl-D-alanine + UDP in the cytosol. Udp-N-Acetyl-D-Glucosamine:N-Acetyl-Alpha-D-Muramyl(Oyl-L-Ala-Gamma-D-Glu-L-Lys-D-Ala-D-Ala)-Diphosphoundecaprenol 4-Beta-N-Acetylglucosaminlytransferase (EC 2.4.1.227), encoded by hif:HIBPF_11370 or lxy:O159_16300.

Genes: thu:AC731_011185, hif:HIBPF_11410, halk:CUU95_12670, hmo:HM1_1592, hif:HIBPF_11370, lxy:O159_16300, hif:HIBPF_11400

Subsystem: Peptidoglycan biosynthesis